Pathway: Peptidoglycan biosynthesis - Burkholderia sp. FERM BP-3421
KEGG pathway burf00550
Organism: Burkholderia sp. FERM BP-3421 (Prokaryotes > Bacteria > Betaproteobacteria > Burkholderia)
The steps and any description are KEGG's general ones. This genome's genes are matched to them by orthology.
Only part of this genome's gene assignments is listed here.
Class: Metabolism > Glycan biosynthesis and metabolism

Reactions:
UDP-N-acetyl-3-(1-carboxyvinyl)-D-glucosamine => UDP-N-acetylmuramate. UDP-N-acetylmuramate + NAD+ <=> UDP-N-acetyl-3-(1-carboxyvinyl)-D-glucosamine + NADH + H+ (R03191, EC 1.3.1.98). Catalysed by UDP-N-acetylmuramate dehydrogenase: murB (Bsp3421_005255).
UDP-N-acetylmuramate => UDP-N-acetylmuramoyl-L-alanine. ATP + UDP-N-acetylmuramate + L-Alanine <=> ADP + Orthophosphate + UDP-N-acetylmuramoyl-L-alanine (R03193, EC 6.3.2.8). Catalysed by UDP-N-acetylmuramate--alanine ligase: murC (Bsp3421_006461).
UDP-N-acetylmuramoyl-L-alanine => UDP-N-acetylmuramoyl-L-alanyl-D-glutamate. ATP + UDP-N-acetylmuramoyl-L-alanine + D-Glutamate <=> ADP + Orthophosphate + UDP-N-acetylmuramoyl-L-alanyl-D-glutamate (R02783, EC 6.3.2.9). Catalysed by UDP-N-acetylmuramoylalanine--D-glutamate ligase: murD (Bsp3421_006458).
UDP-N-acetylmuramoyl-L-alanyl-gamma-D-glutamyl-L-lysine + D-Alanyl-D-alanine => UDPMurNAc(oyl-L-Ala-D-gamma-Glu-L-Lys-D-Ala-D-Ala). ATP + UDP-N-acetylmuramoyl-L-alanyl-gamma-D-glutamyl-L-lysine + D-Alanyl-D-alanine <=> ADP + Orthophosphate + UDPMurNAc(oyl-L-Ala-D-gamma-Glu-L-Lys-D-Ala-D-Ala) (R04573, EC 6.3.2.10). Catalysed by UDP-N-acetylmuramoyl-tripeptide--D-alanyl-D-alanine ligase: murF (Bsp3421_006456).
UDPMurNAc(oyl-L-Ala-D-gamma-Glu-L-Lys-D-Ala-D-Ala) + di-trans,poly-cis-Undecaprenyl phosphate => MurAc(oyl-L-Ala-D-gamma-Glu-L-Lys-D-Ala-D-Ala)-diphospho-undecaprenol. UDPMurNAc(oyl-L-Ala-D-gamma-Glu-L-Lys-D-Ala-D-Ala) + di-trans,poly-cis-Undecaprenyl phosphate <=> UMP + MurAc(oyl-L-Ala-D-gamma-Glu-L-Lys-D-Ala-D-Ala)-diphospho-undecaprenol (R05629, EC 2.7.8.13). Catalysed by phospho-N-acetylmuramoyl-pentapeptide-transferase: mraY (Bsp3421_006457).
MurAc(oyl-L-Ala-D-gamma-Glu-L-Lys-D-Ala-D-Ala)-diphospho-undecaprenol => Undecaprenyl-diphospho-N-acetylmuramoyl-(N-acetylglucosamine)-L-alanyl-gamma-D-glutamyl-L-lysyl-D-alanyl-D-alanine. MurAc(oyl-L-Ala-D-gamma-Glu-L-Lys-D-Ala-D-Ala)-diphospho-undecaprenol + UDP-N-acetyl-alpha-D-glucosamine <=> Undecaprenyl-diphospho-N-acetylmuramoyl-(N-acetylglucosamine)-L-alanyl-gamma-D-glutamyl-L-lysyl-D-alanyl-D-alanine + UDP (R05662, EC 2.4.1.227). Catalysed by UDP-N-acetylglucosamine--N-acetylmuramyl-(pentapeptide) pyrophosphoryl-undecaprenol N-acetylglucosamine transferase: murG (Bsp3421_006460).
UDP-N-acetylmuramoyl-L-alanyl-gamma-D-glutamyl-meso-2,6-diaminopimelate + D-Alanyl-D-alanine => UDP-N-acetylmuramoyl-L-alanyl-D-glutamyl-6-carboxy-L-lysyl-D-alanyl-D-alanine. ATP + UDP-N-acetylmuramoyl-L-alanyl-gamma-D-glutamyl-meso-2,6-diaminopimelate + D-Alanyl-D-alanine <=> ADP + Orthophosphate + UDP-N-acetylmuramoyl-L-alanyl-D-glutamyl-6-carboxy-L-lysyl-D-alanyl-D-alanine (R04617, EC 6.3.2.10). Catalysed by UDP-N-acetylmuramoyl-tripeptide--D-alanyl-D-alanine ligase: murF.
UDP-N-acetylmuramoyl-L-alanyl-D-glutamyl-6-carboxy-L-lysyl-D-alanyl-D-alanine + di-trans,poly-cis-Undecaprenyl phosphate => Undecaprenyl-diphospho-N-acetylmuramoyl-L-alanyl-D-glutamyl-meso-2,6-diaminopimeloyl-D-alanyl-D-alanine. UDP-N-acetylmuramoyl-L-alanyl-D-glutamyl-6-carboxy-L-lysyl-D-alanyl-D-alanine + di-trans,poly-cis-Undecaprenyl phosphate <=> UMP + Undecaprenyl-diphospho-N-acetylmuramoyl-L-alanyl-D-glutamyl-meso-2,6-diaminopimeloyl-D-alanyl-D-alanine (R05630, EC 2.7.8.13). Catalysed by phospho-N-acetylmuramoyl-pentapeptide-transferase: mraY.
Undecaprenyl-diphospho-N-acetylmuramoyl-L-alanyl-D-glutamyl-meso-2,6-diaminopimeloyl-D-alanyl-D-alanine => Undecaprenyl-diphospho-N-acetylmuramoyl-(N-acetylglucosamine)-L-alanyl-D-glutamyl-meso-2,6-diaminopimeloyl-D-alanyl-D-alanine. Undecaprenyl-diphospho-N-acetylmuramoyl-L-alanyl-D-glutamyl-meso-2,6-diaminopimeloyl-D-alanyl-D-alanine + UDP-N-acetyl-alpha-D-glucosamine <=> Undecaprenyl-diphospho-N-acetylmuramoyl-(N-acetylglucosamine)-L-alanyl-D-glutamyl-meso-2,6-diaminopimeloyl-D-alanyl-D-alanine + UDP (R05032, EC 2.4.1.227). Catalysed by UDP-N-acetylglucosamine--N-acetylmuramyl-(pentapeptide) pyrophosphoryl-undecaprenol N-acetylglucosamine transferase: murG.
UDP-N-acetyl-3-(1-carboxyvinyl)-D-glucosamine => UDP-N-acetylmuramate. UDP-N-acetylmuramate + NADP+ <=> UDP-N-acetyl-3-(1-carboxyvinyl)-D-glucosamine + NADPH + H+ (R03192, EC 1.3.1.98). Catalysed by UDP-N-acetylmuramate dehydrogenase: murB.
trans,trans-Farnesyl diphosphate => di-trans,poly-cis-Undecaprenyl diphosphate. trans,trans-Farnesyl diphosphate + 8 Isopentenyl diphosphate <=> di-trans,poly-cis-Undecaprenyl diphosphate + 8 Diphosphate (R06447, EC 2.5.1.31). Catalysed by undecaprenyl diphosphate synthase: uppS (Bsp3421_003877).

Other genes on the map:
ftsW (Bsp3421_006459): peptidoglycan glycosyltransferase [K03588; EC 2.4.99.28]
mtgA (Bsp3421_006517): peptidoglycan glycosyltransferase [K03814; EC 2.4.99.28]
mrdA (Bsp3421_005879): penicillin-binding protein 2 [K05515; EC 3.4.16.4]
rodA (Bsp3421_005880): peptidoglycan glycosyltransferase [K05837; EC 2.4.99.28]
